One subsystem of bin5.fa_assembly.RAST.mdl (vicru93/Community-scale-metabolic-modelling-in-AD), a genome-scale metabolic model of an organism or community that the file does not name: 16 reactions and 46 genes.
The model file names no subsystems; reactions are grouped by the subsystem or pathway that their identifiers have in BiGG, VMH, KEGG or MetaCyc, so a group may be only a fragment of its pathway.

reaction | equation | compartment | EC | gene rule | PMID
dihydrolipoylprotein:NAD+ oxidoreductase | NAD + Dihydrolipolprotein <-> NADH + H+ + Lipoylprotein | cytosol | 1.8.1.4 | bin5.fa_assembly.RAST.CDS.2185_mRNA and bin5.fa_assembly.RAST.CDS.2185 | -
ATP:L-aspartate 4-phosphotransferase | ATP + L-Aspartate <-> ADP + 4-Phospho-L-aspartate | cytosol | 2.7.2.4 | bin5.fa_assembly.RAST.CDS.389 and bin5.fa_assembly.RAST.CDS.389_mRNA | -
L-Aspartate-4-semialdehyde:NADP+ oxidoreductase (phosphorylating) | NADPH + H+ + 4-Phospho-L-aspartate -> NADP + Phosphate + L-Aspartate4-semialdehyde | cytosol | 1.2.1.11 | bin5.fa_assembly.RAST.CDS.388 and bin5.fa_assembly.RAST.CDS.388_mRNA | -
L-Homoserine:NAD+ oxidoreductase | NAD + L-Homoserine <-> NADH + H+ + L-Aspartate4-semialdehyde | cytosol | 1.1.1.3 | bin5.fa_assembly.RAST.CDS.532 and bin5.fa_assembly.RAST.CDS.532_mRNA and bin5.fa_assembly.RAST.CDS.352 | -
L-Homoserine:NADP+ oxidoreductase | NADP + L-Homoserine <-> NADPH + H+ + L-Aspartate4-semialdehyde | cytosol | 1.1.1.3 | bin5.fa_assembly.RAST.CDS.532 and bin5.fa_assembly.RAST.CDS.532_mRNA and bin5.fa_assembly.RAST.CDS.352 | -
Sarcosine:oxygen oxidoreductase (demethylating) | H2O + O2 + Sarcosine -> H2O2 + Glycine + Formaldehyde | cytosol | 1.5.3.1 | bin5.fa_assembly.RAST.CDS.1932_mRNA and bin5.fa_assembly.RAST.CDS.1932 | -
5,10-Methylenetetrahydrofolate:glycine hydroxymethyltransferase | H2O + Glycine + 5-10-Methylenetetrahydrofolate <-> L-Serine + Tetrahydrofolate | cytosol | 2.1.2.1 | bin5.fa_assembly.RAST.CDS.314_mRNA and bin5.fa_assembly.RAST.CDS.314 | -
L-serine ammonia-lyase | L-Serine -> NH3 + Pyruvate | cytosol | 4.3.1.17, 4.3.1.19 | bin5.fa_assembly.RAST.CDS.1611_mRNA and bin5.fa_assembly.RAST.CDS.1611 and bin5.fa_assembly.RAST.CDS.1610 and bin5.fa_assembly.RAST.CDS.1610_mRNA | -
L-Serine:pyruvate aminotransferase | Pyruvate + L-Serine <-> L-Alanine + Hydroxypyruvate | cytosol | 2.6.1.51 | bin5.fa_assembly.RAST.CDS.2101_mRNA and bin5.fa_assembly.RAST.CDS.2101 | -
L-Serine:glyoxylate aminotransferase | Glyoxalate + L-Serine <-> Glycine + Hydroxypyruvate | cytosol | 2.6.1.45 | bin5.fa_assembly.RAST.CDS.1806_mRNA and bin5.fa_assembly.RAST.CDS.1806 and bin5.fa_assembly.RAST.CDS.2128_mRNA and bin5.fa_assembly.RAST.CDS.2128 | -
L-threonine acetaldehyde-lyase (glycine-forming) | L-Threonine <-> Glycine + Acetaldehyde | cytosol | 4.1.2.5 | bin5.fa_assembly.RAST.CDS.543_mRNA and bin5.fa_assembly.RAST.CDS.543 | -
L-Allothreonine acetaldehyde-lyase | L-Allothreonine <-> Glycine + Acetaldehyde | cytosol | 4.1.2.5, 4.1.2.49, 4.1.2.48 | bin5.fa_assembly.RAST.CDS.543_mRNA and bin5.fa_assembly.RAST.CDS.543 | -
Acetyl-CoA:glycine C-acetyltransferase | Acetyl-CoA + Glycine -> CoA + L-2-Amino-acetoacetate | cytosol | 2.3.1.29 | bin5.fa_assembly.RAST.CDS.1900 and bin5.fa_assembly.RAST.CDS.1900_mRNA | -
L-Threonine:NAD+ oxidoreductase | NAD + L-Threonine <-> NADH + H+ + L-2-Amino-acetoacetate | cytosol | 1.1.1.103 | bin5.fa_assembly.RAST.CDS.279 | -
3-Phospho-D-glycerate:NAD+ 2-oxidoreductase | NAD + 3-Phosphoglycerate <-> NADH + H+ + 3-Phosphonooxypyruvate | cytosol | 1.1.1.95 | bin5.fa_assembly.RAST.CDS.392_mRNA and bin5.fa_assembly.RAST.CDS.401 and bin5.fa_assembly.RAST.CDS.2014_mRNA and bin5.fa_assembly.RAST.CDS.401_mRNA and bin5.fa_assembly.RAST.CDS.1765_mRNA and bin5.fa_assembly.RAST.CDS.1890_mRNA and bin5.fa_assembly.RAST.CDS.2014 and bin5.fa_assembly.RAST.CDS.254 and bin5.fa_assembly.RAST.CDS.254_mRNA and bin5.fa_assembly.RAST.CDS.392 and bin5.fa_assembly.RAST.CDS.1131_mRNA and bin5.fa_assembly.RAST.CDS.1765 and bin5.fa_assembly.RAST.CDS.2274_mRNA and bin5.fa_assembly.RAST.CDS.1890 and bin5.fa_assembly.RAST.CDS.2274 and bin5.fa_assembly.RAST.CDS.1131 | -
D-serine ammonia-lyase | D-Serine -> NH3 + Pyruvate | cytosol | 4.3.1.18 | bin5.fa_assembly.RAST.CDS.2265_mRNA and bin5.fa_assembly.RAST.CDS.2265 | -

Genes: bin5.fa_assembly.RAST.CDS.1611_mRNA, bin5.fa_assembly.RAST.CDS.1611, bin5.fa_assembly.RAST.CDS.1610, bin5.fa_assembly.RAST.CDS.1610_mRNA, bin5.fa_assembly.RAST.CDS.2185_mRNA, bin5.fa_assembly.RAST.CDS.2185, bin5.fa_assembly.RAST.CDS.389, bin5.fa_assembly.RAST.CDS.389_mRNA, bin5.fa_assembly.RAST.CDS.314_mRNA, bin5.fa_assembly.RAST.CDS.314, bin5.fa_assembly.RAST.CDS.1932_mRNA, bin5.fa_assembly.RAST.CDS.1932, bin5.fa_assembly.RAST.CDS.532, bin5.fa_assembly.RAST.CDS.532_mRNA, bin5.fa_assembly.RAST.CDS.352, bin5.fa_assembly.RAST.CDS.388, bin5.fa_assembly.RAST.CDS.388_mRNA, bin5.fa_assembly.RAST.CDS.2101_mRNA, bin5.fa_assembly.RAST.CDS.2101, bin5.fa_assembly.RAST.CDS.1806_mRNA, bin5.fa_assembly.RAST.CDS.1806, bin5.fa_assembly.RAST.CDS.2128_mRNA, bin5.fa_assembly.RAST.CDS.2128, bin5.fa_assembly.RAST.CDS.392_mRNA, bin5.fa_assembly.RAST.CDS.401, bin5.fa_assembly.RAST.CDS.2014_mRNA, bin5.fa_assembly.RAST.CDS.401_mRNA, bin5.fa_assembly.RAST.CDS.1765_mRNA, bin5.fa_assembly.RAST.CDS.1890_mRNA, bin5.fa_assembly.RAST.CDS.2014, bin5.fa_assembly.RAST.CDS.254, bin5.fa_assembly.RAST.CDS.254_mRNA, bin5.fa_assembly.RAST.CDS.392, bin5.fa_assembly.RAST.CDS.1131_mRNA, bin5.fa_assembly.RAST.CDS.1765, bin5.fa_assembly.RAST.CDS.2274_mRNA, bin5.fa_assembly.RAST.CDS.1890, bin5.fa_assembly.RAST.CDS.2274, bin5.fa_assembly.RAST.CDS.1131, bin5.fa_assembly.RAST.CDS.279, bin5.fa_assembly.RAST.CDS.2265_mRNA, bin5.fa_assembly.RAST.CDS.2265, bin5.fa_assembly.RAST.CDS.543_mRNA, bin5.fa_assembly.RAST.CDS.543, bin5.fa_assembly.RAST.CDS.1900, bin5.fa_assembly.RAST.CDS.1900_mRNA

Subsystem: Glycine, serine and threonine metabolism